Glycerophospholipid metabolism in Salmonella enterica subsp enterica serovar Enteritidis str CDC 2010K 1444 (part 2 of 2)
Subsystem of AGORA2 Salmonella enterica subsp enterica serovar Enteritidis str CDC 2010K 1444, a genome-scale metabolic model of Salmonella enterica subsp enterica serovar Enteritidis str CDC 2010K 1444, version 2.01. It holds 188 reactions and 25 genes.

- CDP-1,2-dianteisoheptadecanoylglycerol (14-methyl-hexadecanoyl, anteiso-C17) + Glycerol 3-phosphate → CMP + H+ + Phosphatidylglycerophosphate (14-methyl-hexadecanoyl, anteiso-C17) in the cytosol. anteisoheptadecanoyl-CDPdiacylglycerolsn-glycerol-3-phosphate 3-phosphatidyltransferase (EC 2.7.8.5), encoded by SEEE1444_RS41445.
- H2O + Phosphatidylglycerophosphate (14-methyl-hexadecanoyl, anteiso-C17) → Phosphatidylglycerol (14-methyl-hexadecanoyl, anteiso-C17) + phosphate in the cytosol. anteisoheptadecanoyl-Phosphatidylglycerophosphate phosphohydrolase (EC 3.1.3.27), encoded by SEEE1444_RS30155 or SEEE1444_RS33535.
- CDP-1,2-dianteisoheptadecanoylglycerol (14-methyl-hexadecanoyl, anteiso-C17) + L-serine → CMP + H+ + Phosphatidylserine (14-methyl-hexadecanoyl, anteiso-C17) in the cytosol. anteisoheptadecanoyl-CDPdiacylglycerol-serine O-phosphatidyltransferase (EC 2.7.8.8), encoded by SEEE1444_RS33285.
- H+ + Phosphatidylserine (14-methyl-hexadecanoyl, anteiso-C17) → CO2 + Phosphatidylethanolamine (14-methyl-hexadecanoyl, anteiso-C17) in the cytosol. anteisoheptadecanoyl-phosphatidylserine decarboxylase (EC 4.1.1.65), encoded by SEEE1444_RS28790.
- Glycerol 3-phosphate + H+ + fa1coa,Iso-C14:0 CoA Isotetradecanoyl-CoA → 1-isotetradecanoyl-sn-glycerol 3-phosphate (12-methyl-tridecanoyl, iso-C14) + CoA in the cytosol. isotetradecanoyl-glycerol-3-phosphate O-acyltransferase (EC 2.3.1.15), encoded by SEEE1444_RS28250 or (SEEE1444_RS36200 and SEEE1444_RS45670).
- 1-isotetradecanoyl-sn-glycerol 3-phosphate (12-methyl-tridecanoyl, iso-C14) + fa1coa,Iso-C14:0 CoA Isotetradecanoyl-CoA → CoA + H+ + 1,2-diisotetradecanoyl-sn-glycerol 3-phosphate (12-methyl-tridecanoyl, iso-C14) in the cytosol. isotetradecanoyl-1-acylglycerol-3-phosphate O-acyltransferase (EC 2.3.1.51), encoded by SEEE1444_RS45505.
- CTP + H+ + 1,2-diisotetradecanoyl-sn-glycerol 3-phosphate (12-methyl-tridecanoyl, iso-C14) → CDP-1,2-diisotetradecanoylglycerol (12-methyl-tridecanoyl, iso-C14) + Diphosphate in the cytosol. isotetradecanoyl-phosphatidate cytidylyltransferase (EC 2.7.7.41), encoded by SEEE1444_RS27930.
- CDP-1,2-diisotetradecanoylglycerol (12-methyl-tridecanoyl, iso-C14) + Glycerol 3-phosphate → CMP + H+ + Phosphatidylglycerophosphate (12-methyltridecanoyl, iso-C14) in the cytosol. isotetradecanoyl-CDPdiacylglycerolsn-glycerol-3-phosphate 3-phosphatidyltransferase (EC 2.7.8.5), encoded by SEEE1444_RS41445.
- H2O + Phosphatidylglycerophosphate (12-methyltridecanoyl, iso-C14) → Phosphatidylglycerol (12-methyltridecanoyl, iso-C14) + phosphate in the cytosol. isotetradecanoyl-Phosphatidylglycerophosphate phosphohydrolase (EC 3.1.3.27), encoded by SEEE1444_RS30155 or SEEE1444_RS33535.
- CDP-1,2-diisotetradecanoylglycerol (12-methyl-tridecanoyl, iso-C14) + L-serine → CMP + H+ + Phosphatidylserine (12-methyl-tridecanoyl, iso-C14) in the cytosol. isotetradecanoyl-CDPdiacylglycerol-serine O-phosphatidyltransferase (EC 2.7.8.8), encoded by SEEE1444_RS33285.
- H+ + Phosphatidylserine (12-methyl-tridecanoyl, iso-C14) → CO2 + Phosphatidylethanolamine (12-methyl-tridecanoyl, iso-C14) in the cytosol. isotetradecanoyl-phosphatidylserine decarboxylase (EC 4.1.1.65), encoded by SEEE1444_RS28790.
- Glycerol 3-phosphate + H+ + fa3coa,Iso-C15:0 CoA Isopentadecanoyl-CoA → 1-isopentadecanoyl-sn-glycerol 3-phosphate (13-methyl-tetradecanoyl, iso-C15) + CoA in the cytosol. isopentadecanoyl-glycerol-3-phosphate O-acyltransferase (EC 2.3.1.15), encoded by SEEE1444_RS28250 or (SEEE1444_RS45670 and SEEE1444_RS36200).
- 1-isopentadecanoyl-sn-glycerol 3-phosphate (13-methyl-tetradecanoyl, iso-C15) + fa3coa,Iso-C15:0 CoA Isopentadecanoyl-CoA → CoA + H+ + 1,2-diisopentadecanoyl-sn-glycerol 3-phosphate (13-methyl-tetradecanoyl, iso-C15) in the cytosol. isopentadecanoyl-1-acylglycerol-3-phosphate O-acyltransferase (EC 2.3.1.51), encoded by SEEE1444_RS45505.
- CTP + H+ + 1,2-diisopentadecanoyl-sn-glycerol 3-phosphate (13-methyl-tetradecanoyl, iso-C15) → CDP-1,2-diisopentadecanoylglycerol (13-methyl-tetradecanoyl, iso-C15) + Diphosphate in the cytosol. isopentadecanoyl-phosphatidate cytidylyltransferase (EC 2.7.7.41), encoded by SEEE1444_RS27930.
- CDP-1,2-diisopentadecanoylglycerol (13-methyl-tetradecanoyl, iso-C15) + Glycerol 3-phosphate → CMP + H+ + Phosphatidylglycerophosphate (13-methyltetradecanoyl, iso-C15) in the cytosol. isopentadecanoyl-CDPdiacylglycerolsn-glycerol-3-phosphate 3-phosphatidyltransferase (EC 2.7.8.5), encoded by SEEE1444_RS41445.
- H2O + Phosphatidylglycerophosphate (13-methyltetradecanoyl, iso-C15) → Phosphatidylglycerol (13-methyltetradecanoyl, iso-C15) + phosphate in the cytosol. isopentadecanoyl-Phosphatidylglycerophosphate phosphohydrolase (EC 3.1.3.27), encoded by SEEE1444_RS30155 or SEEE1444_RS33535.
- CDP-1,2-diisopentadecanoylglycerol (13-methyl-tetradecanoyl, iso-C15) + L-serine → CMP + H+ + Phosphatidylserine (13-methyl-tetradecanoyl, iso-C15) in the cytosol. isopentadecanoyl-CDPdiacylglycerol-serine O-phosphatidyltransferase (EC 2.7.8.8), encoded by SEEE1444_RS33285.
- H+ + Phosphatidylserine (13-methyl-tetradecanoyl, iso-C15) → CO2 + Phosphatidylethanolamine (13-methyl-tetradecanoyl, iso-C15) in the cytosol. isopentadecanoyl-phosphatidylserine decarboxylase (EC 4.1.1.65), encoded by SEEE1444_RS28790.
- Glycerol 3-phosphate + H+ + fa6coa,Iso-C16:0 CoA Isohexadecanoyl-CoA → 1-isohexadecanoyl-sn-glycerol 3-phosphate (14-methyl-pentadecanoyl, iso-C16) + CoA in the cytosol. isohexadecanoyl-glycerol-3-phosphate O-acyltransferase (EC 2.3.1.15), encoded by SEEE1444_RS28250 or (SEEE1444_RS45670 and SEEE1444_RS36200).
- 1-isohexadecanoyl-sn-glycerol 3-phosphate (14-methyl-pentadecanoyl, iso-C16) + fa6coa,Iso-C16:0 CoA Isohexadecanoyl-CoA → CoA + H+ + 1,2-diisohexadecanoyl-sn-glycerol 3-phosphate (14-methyl-pentadecanoyl, iso-C16) in the cytosol. isohexadecanoyl-1-acylglycerol-3-phosphate O-acyltransferase (EC 2.3.1.51), encoded by SEEE1444_RS45505.
- CTP + H+ + 1,2-diisohexadecanoyl-sn-glycerol 3-phosphate (14-methyl-pentadecanoyl, iso-C16) → CDP-1,2-diisohexadecanoylglycerol (14-methyl-pentadecanoyl, iso-C16) + Diphosphate in the cytosol. isohexadecanoyl-phosphatidate cytidylyltransferase (EC 2.7.7.41), encoded by SEEE1444_RS27930.
- CDP-1,2-diisohexadecanoylglycerol (14-methyl-pentadecanoyl, iso-C16) + Glycerol 3-phosphate → CMP + H+ + Phosphatidylglycerophosphate (14-methylpentadecanoyl, iso-C16) in the cytosol. isohexadecanoyl-CDPdiacylglycerolsn-glycerol-3-phosphate 3-phosphatidyltransferase (EC 2.7.8.5), encoded by SEEE1444_RS41445.
- H2O + Phosphatidylglycerophosphate (14-methylpentadecanoyl, iso-C16) → Phosphatidylglycerol (14-methylpentadecanoyl, iso-C16) + phosphate in the cytosol. isohexadecanoyl-Phosphatidylglycerophosphate phosphohydrolase (EC 3.1.3.27), encoded by SEEE1444_RS30155 or SEEE1444_RS33535.
- CDP-1,2-diisohexadecanoylglycerol (14-methyl-pentadecanoyl, iso-C16) + L-serine → CMP + H+ + Phosphatidylserine (14-methyl-pentadecanoyl, iso-C16) in the cytosol. isohexadecanoyl-CDPdiacylglycerol-serine O-phosphatidyltransferase (EC 2.7.8.8), encoded by SEEE1444_RS33285.
- H+ + Phosphatidylserine (14-methyl-pentadecanoyl, iso-C16) → CO2 + Phosphatidylethanolamine (14-methyl-pentadecanoyl, iso-C16) in the cytosol. isohexadecanoyl-phosphatidylserine decarboxylase (EC 4.1.1.65), encoded by SEEE1444_RS28790.
- Glycerol 3-phosphate + fa11coa, Iso-C17:0 CoA Isoheptadecanoyl-CoA → 1-isoheptadecanoyl-sn-glycerol 3-phosphate (15-methyl-hexadecanoyl, iso-C17) + CoA in the cytosol. isoheptadecanoyl-glycerol-3-phosphate O-acyltransferase (EC 2.3.1.15), encoded by SEEE1444_RS28250 or (SEEE1444_RS36200 and SEEE1444_RS45670).
- 1-isoheptadecanoyl-sn-glycerol 3-phosphate (15-methyl-hexadecanoyl, iso-C17) + fa11coa, Iso-C17:0 CoA Isoheptadecanoyl-CoA → CoA + 1,2-diisoheptadecanoyl-sn-glycerol 3-phosphate (15-methyl-hexadecanoyl, iso-C17) in the cytosol. isoheptadecanoyl-1-acylglycerol-3-phosphate O-acyltransferase (EC 2.3.1.51), encoded by SEEE1444_RS45505.
- CTP + H+ + 1,2-diisoheptadecanoyl-sn-glycerol 3-phosphate (15-methyl-hexadecanoyl, iso-C17) → CDP-1,2-diisoheptadecanoylglycerol (15-methyl-hexadecanoyl, iso-C17) + Diphosphate in the cytosol. isoheptadecanoyl-phosphatidate cytidylyltransferase (EC 2.7.7.41), encoded by SEEE1444_RS27930.
- CDP-1,2-diisoheptadecanoylglycerol (15-methyl-hexadecanoyl, iso-C17) + Glycerol 3-phosphate → CMP + H+ + Phosphatidylglycerophosphate (15-methyl-hexadecanoyl, iso-C17) in the cytosol. isoheptadecanoyl-CDPdiacylglycerolsn-glycerol-3-phosphate 3-phosphatidyltransferase (EC 2.7.8.5), encoded by SEEE1444_RS41445.
- H2O + Phosphatidylglycerophosphate (15-methyl-hexadecanoyl, iso-C17) → Phosphatidylglycerol (15-methyl-hexadecanoyl, iso-C17) + phosphate in the cytosol. isoheptadecanoyl-Phosphatidylglycerophosphate phosphohydrolase (EC 3.1.3.27), encoded by SEEE1444_RS30155 or SEEE1444_RS33535.
- CDP-1,2-diisoheptadecanoylglycerol (15-methyl-hexadecanoyl, iso-C17) + L-serine → CMP + H+ + Phosphatidylserine (15-methyl-hexadecanoyl, iso-C17) in the cytosol. isoheptadecanoyl-CDPdiacylglycerol-serine O-phosphatidyltransferase (EC 2.7.8.8), encoded by SEEE1444_RS33285.
- H+ + Phosphatidylserine (15-methyl-hexadecanoyl, iso-C17) → CO2 + Phosphatidylethanolamine (15-methyl-hexadecanoyl, iso-C17) in the cytosol. isoheptadecanoyl-phosphatidylserine decarboxylase (EC 4.1.1.65), encoded by SEEE1444_RS28790.
- Glycerol 3-phosphate + NAD+ ⇌ Dihydroxyacetone phosphate + H+ + NADH in the cytosol. Glycerol-3-Phosphate Dehydrogenase (NAD) (EC 1.1.1.94), no gene assigned.
- Glycerol 3-phosphate + Ubiquinone-8 → Dihydroxyacetone phosphate + Ubiquinol-8 in the cytosol. glycerol-3-phosphate dehydrogenase (ubiquinone-8) (EC 1.1.99.5), encoded by SEEE1444_RS39295 or (SEEE1444_RS25615 and SEEE1444_RS25610).
- Glycerol 3-phosphate + Menaquinone 8 → Dihydroxyacetone phosphate + Menaquinol 8 in the cytosol. glycerol-3-phosphate dehydrogenase (menaquinone-8) (EC 1.1.99.5), encoded by SEEE1444_RS39295 or (SEEE1444_RS25610 and SEEE1444_RS25615).
- 2-Demethylmenaquinone 8 + Glycerol 3-phosphate → 2-Demethylmenaquinol 8 + Dihydroxyacetone phosphate in the cytosol. glycerol-3-phosphate dehydrogenase (demethylmenaquinone-8) (EC 1.1.99.5), encoded by SEEE1444_RS39295 or (SEEE1444_RS25615 and SEEE1444_RS25610).
- FAD + Glycerol 3-phosphate → Dihydroxyacetone phosphate + FADH2 in the cytosol. glycerol 3 phosphate dehydrogenase FAD irreversible, encoded by SEEE1444_RS25610 or SEEE1444_RS39295 or SEEE1444_RS25615.
- CDP-1,2-ditetradecanoylglycerol + L-serine → CMP + H+ + phosphatidylserine (ditetradecanoyl, n-C14:0) in the cytosol. Phosphatidylserine syntase (n-C14:0) (EC 2.7.8.8), encoded by SEEE1444_RS33285.
- H+ + phosphatidylserine (ditetradecanoyl, n-C14:0) → CO2 + phosphatidylethanolamine (ditetradecanoyl, n-C14:0) in the cytosol. Phosphatidylserine decarboxylase (n-C14:0) (EC 4.1.1.65), encoded by SEEE1444_RS28790.
- ATP + CoA + Pimelate → AMP + Pimeloyl-CoA + Diphosphate in the cytosol. 6-carboxyhexanoate-CoA ligase (EC 6.2.1.14), no gene assigned.
- 1,2-Diacyl-sn-glycerol (didodecanoyl, n-C12:0) + ATP → ADP + H+ + 1,2-didodecanoyl-sn-glycerol 3-phosphate in the cytosol. diacylglycerol kinase (n-C12:0) (EC 2.7.1.107), encoded by SEEE1444_RS28255.
- 1,2-Diacyl-sn-glycerol (ditetradecanoyl, n-C14:0) + ATP → ADP + H+ + 1,2-ditetradecanoyl-sn-glycerol 3-phosphate in the cytosol. diacylglycerol kinase (n-C14:0) (EC 2.7.1.107), encoded by SEEE1444_RS28255.
- 1,2-Diacyl-sn-glycerol (ditetradec-7-enoyl, n-C14:1) + ATP → ADP + H+ + 1,2-ditetradec-7-enoyl-sn-glycerol 3-phosphate in the cytosol. diacylglycerol kinase (n-C14:1) (EC 2.7.1.107), encoded by SEEE1444_RS28255.
- 1,2-Diacyl-sn-glycerol (dihexadecanoyl, n-C16:0) + ATP → ADP + H+ + 1,2-dihexadecanoyl-sn-glycerol 3-phosphate in the cytosol. diacylglycerol kinase (n-C16:0) (EC 2.7.1.107), encoded by SEEE1444_RS28255.
- 1,2-Diacyl-sn-glycerol (dihexadec-9-enoyl, n-C16:1) + ATP → ADP + H+ + 1,2-dihexadec-9-enoyl-sn-glycerol 3-phosphate in the cytosol. diacylglycerol kinase (n-C16:1) (EC 2.7.1.107), encoded by SEEE1444_RS28255.
- 1,2-Diacyl-sn-glycerol (dioctadecanoyl, n-C18:0) + ATP → ADP + H+ + 1,2-dioctadecanoyl-sn-glycerol 3-phosphate in the cytosol. diacylglycerol kinase (n-C18:0) (EC 2.7.1.107), encoded by SEEE1444_RS28255.
- 1,2-Diacyl-sn-glycerol (dioctadec-11-enoyl, n-C18:1) + ATP → ADP + H+ + 1,2-dioctadec-11-enoyl-sn-glycerol 3-phosphate in the cytosol. diacylglycerol kinase (n-C18:1) (EC 2.7.1.107), encoded by SEEE1444_RS28255.
- sn-Glycero-3-phosphocholine + H2O → Choline + Glycerol 3-phosphate + H+ in the cytosol. Glycerophosphodiester Phosphodiesterase (Glycerophosphocholine) (EC 3.1.4.2, 3.1.4.46), encoded by SEEE1444_RS39165 or SEEE1444_RS25625.
- 1,2-Dianteisoheptadecanoyl-sn-glycerol + ATP → ADP + H+ + 1,2-dianteisoheptadecanoyl-sn-glycerol 3-phosphate (14-methyl-hexadecanoyl, anteiso-C17) in the cytosol. anteisoheptadecanoyl-Diacylglycerol kinase (EC 2.7.1.107), encoded by SEEE1444_RS28255.
- 1,2-Dianteisopentadecanoyl-sn-glycerol + ATP → ADP + H+ + 1,2-dianteisopentadecanoyl-sn-glycerol 3-phosphate (12-methyl-tetradecanoyl, anteiso-C15) in the cytosol. anteisopentadecanoyl-Diacylglycerol kinase (EC 2.7.1.107), encoded by SEEE1444_RS28255.
- 1,2-Diisoheptadecanoyl-sn-glycerol + ATP → ADP + H+ + 1,2-diisoheptadecanoyl-sn-glycerol 3-phosphate (15-methyl-hexadecanoyl, iso-C17) in the cytosol. isoheptadecanoyl-Diacylglycerol kinase (EC 2.7.1.107), encoded by SEEE1444_RS28255.
- 1,2-Diisohexadecanoyl-sn-glycerol + ATP → ADP + H+ + 1,2-diisohexadecanoyl-sn-glycerol 3-phosphate (14-methyl-pentadecanoyl, iso-C16) in the cytosol. isohexadecanoyl-Diacylglycerol kinase (EC 2.7.1.107), encoded by SEEE1444_RS28255.
- 1,2-Diisopentadecanoyl-sn-glycerol + ATP → ADP + H+ + 1,2-diisopentadecanoyl-sn-glycerol 3-phosphate (13-methyl-tetradecanoyl, iso-C15) in the cytosol. isopentadecanoyl-Diacylglycerol kinase (EC 2.7.1.107), encoded by SEEE1444_RS28255.
- 1,2-Diisotetradecanoyl-sn-glycerol + ATP → ADP + H+ + 1,2-diisotetradecanoyl-sn-glycerol 3-phosphate (12-methyl-tridecanoyl, iso-C14) in the cytosol. isotetradecanoyl-Diacylglycerol kinase (EC 2.7.1.107), encoded by SEEE1444_RS28255.
- 1-Acyl-sn-glycero-3-phosphoethanolamine (n-C12:0) + H2O → laurate + sn-Glycero-3-phosphoethanolamine + H+ in the cytosol. Lysophospholipase L1 (2-acylglycerophosphoethanolamine, n-C12:0) (EC 3.1.1.5), encoded by SEEE1444_RS26770.
- sn-Glycero-3-phosphoethanolamine + H2O → Ethanolamine + Glycerol 3-phosphate + H+ in the cytosol. Glycerophosphodiester phosphodiesterase (Glycerophosphoethanolamine) (EC 3.1.4.46), encoded by SEEE1444_RS39165 or SEEE1444_RS25625.
- 1-Acyl-sn-glycero-3-phosphoethanolamine (n-C14:0) + H2O → sn-Glycero-3-phosphoethanolamine + H+ + tetradecanoate (n-C14:0) in the cytosol. Lysophospholipase L1 (2-acylglycerophosphoethanolamine, n-C14:0) (EC 3.1.1.5), encoded by SEEE1444_RS26770.
- 1-Acyl-sn-glycero-3-phosphoethanolamine (n-C14:1) + H2O → sn-Glycero-3-phosphoethanolamine + H+ + tetradecenoate (n-C14:1) in the cytosol. Lysophospholipase L1 (2-acylglycerophosphoethanolamine, n-C14:1) (EC 3.1.1.5), encoded by SEEE1444_RS26770.
- 1-Acyl-sn-glycero-3-phosphoethanolamine (n-C16:0) + H2O → sn-Glycero-3-phosphoethanolamine + H+ + Hexadecanoate (n-C16:0) in the cytosol. Lysophospholipase L1 (2-acylglycerophosphoethanolamine, n-C16:0) (EC 3.1.1.5), encoded by SEEE1444_RS26770.
- 1-Acyl-sn-glycero-3-phosphoethanolamine (n-C16:1) + H2O → sn-Glycero-3-phosphoethanolamine + H+ + Hexadecenoate (n-C16:1) in the cytosol. Lysophospholipase L1 (2-acylglycerophosphoethanolamine, n-C16:1) (EC 3.1.1.5), encoded by SEEE1444_RS26770.
- 1-Acyl-sn-glycero-3-phosphoethanolamine (n-C18:0) + H2O → sn-Glycero-3-phosphoethanolamine + H+ + octadecanoate (n-C18:0) in the cytosol. Lysophospholipase L1 (2-acylglycerophosphoethanolamine, n-C18:0) (EC 3.1.1.5), encoded by SEEE1444_RS26770.
- 1-Acyl-sn-glycero-3-phosphoethanolamine (n-C18:1) + H2O → sn-Glycero-3-phosphoethanolamine + H+ + octadecenoate (n-C18:1) in the cytosol. Lysophospholipase L1 (2-acylglycerophosphoethanolamine, n-C18:1) (EC 3.1.1.5), encoded by SEEE1444_RS26770.
- 1-Acyl-sn-glycero-3-phosphoglycerol (n-C12:0) + H2O → laurate + Glycerophosphoglycerol + H+ in the cytosol. Lysophospholipase L1 (2-acylglycerophosphoglycerol, n-C12:0) (EC 3.1.1.5), encoded by SEEE1444_RS26770.
- Glycerophosphoglycerol + H2O → Glycerol 3-phosphate + Glycerol + H+ in the cytosol. Glycerophosphodiester phosphodiesterase (Glycerophosphoglycerol) (EC 3.1.4.46), encoded by SEEE1444_RS39165 or SEEE1444_RS25625.
- 1-Acyl-sn-glycero-3-phosphoglycerol (n-C14:0) + H2O → Glycerophosphoglycerol + H+ + tetradecanoate (n-C14:0) in the cytosol. Lysophospholipase L1 (2-acylglycerophosphoglycerol, n-C14:0) (EC 3.1.1.5), encoded by SEEE1444_RS26770.
- 1-Acyl-sn-glycero-3-phosphoglycerol (n-C14:1) + H2O → Glycerophosphoglycerol + H+ + tetradecenoate (n-C14:1) in the cytosol. Lysophospholipase L1 (2-acylglycerophosphoglycerol, n-C14:1) (EC 3.1.1.5), encoded by SEEE1444_RS26770.
- 1-Acyl-sn-glycero-3-phosphoglycerol (n-C16:0) + H2O → Glycerophosphoglycerol + H+ + Hexadecanoate (n-C16:0) in the cytosol. Lysophospholipase L1 (2-acylglycerophosphoglycerol, n-C16:0) (EC 3.1.1.5), encoded by SEEE1444_RS26770.
- 1-Acyl-sn-glycero-3-phosphoglycerol (n-C16:1) + H2O → Glycerophosphoglycerol + H+ + Hexadecenoate (n-C16:1) in the cytosol. Lysophospholipase L1 (2-acylglycerophosphoglycerol, n-C16:1) (EC 3.1.1.5), encoded by SEEE1444_RS26770.
- 1-Acyl-sn-glycero-3-phosphoglycerol (n-C18:0) + H2O → Glycerophosphoglycerol + H+ + octadecanoate (n-C18:0) in the cytosol. Lysophospholipase L1 (2-acylglycerophosphoglycerol, n-C18:0) (EC 3.1.1.5), encoded by SEEE1444_RS26770.
- 1-Acyl-sn-glycero-3-phosphoglycerol (n-C18:1) + H2O → Glycerophosphoglycerol + H+ + octadecenoate (n-C18:1) in the cytosol. Lysophospholipase L1 (2-acylglycerophosphoglycerol, n-C18:1) (EC 3.1.1.5), encoded by SEEE1444_RS26770.
- 2-dodecanoyl-sn-glycerol 3-phosphate + H2O → laurate + Glycerol 3-phosphate + 2 H+ in the cytosol. Lysophospholipase L2 (2-acylglycerophosphotidate, n-C12:0) (EC 3.1.1.5), encoded by SEEE1444_RS26770.
- 2-tetradecanoyl-sn-glycerol 3-phosphate + H2O → Glycerol 3-phosphate + 2 H+ + tetradecanoate (n-C14:0) in the cytosol. Lysophospholipase L2 (2-acylglycerophosphotidate, n-C14:0) (EC 3.1.1.5), encoded by SEEE1444_RS26770.
- 2-tetradec-7-enoyl-sn-glycerol 3-phosphate + H2O → Glycerol 3-phosphate + 2 H+ + tetradecenoate (n-C14:1) in the cytosol. Lysophospholipase L2 (2-acylglycerophosphotidate, n-C14:1) (EC 3.1.1.5), encoded by SEEE1444_RS26770.
- 2-hexadecanoyl-sn-glycerol 3-phosphate + H2O → Glycerol 3-phosphate + 2 H+ + Hexadecanoate (n-C16:0) in the cytosol. Lysophospholipase L2 (2-acylglycerophosphotidate, n-C16:0) (EC 3.1.1.5), encoded by SEEE1444_RS26770.
- 2-hexadec-9-enoyl-sn-glycerol 3-phosphate + H2O → Glycerol 3-phosphate + 2 H+ + Hexadecenoate (n-C16:1) in the cytosol. Lysophospholipase L2 (2-acylglycerophosphotidate, n-C16:1) (EC 3.1.1.5), encoded by SEEE1444_RS26770.
- 2-octadecanoyl-sn-glycerol 3-phosphate + H2O → Glycerol 3-phosphate + 2 H+ + octadecanoate (n-C18:0) in the cytosol. Lysophospholipase L2 (2-acylglycerophosphotidate, n-C18:0) (EC 3.1.1.5), encoded by SEEE1444_RS26770.
- 2-octadec-11-enoyl-sn-glycerol 3-phosphate + H2O → Glycerol 3-phosphate + 2 H+ + octadecenoate (n-C18:1) in the cytosol. Lysophospholipase L2 (2-acylglycerophosphotidate, n-C18:1) (EC 3.1.1.5), encoded by SEEE1444_RS26770.
- 2-Acyl-sn-glycero-3-phosphoethanolamine (n-C12:0) + H2O → laurate + sn-Glycero-3-phosphoethanolamine + H+ in the cytosol. Lysophospholipase L2 (2-acylglycerophosphoethanolamine, n-C12:0) (EC 3.1.1.5), encoded by SEEE1444_RS26770.
- 2-Acyl-sn-glycero-3-phosphoethanolamine (n-C14:0) + H2O → sn-Glycero-3-phosphoethanolamine + H+ + tetradecanoate (n-C14:0) in the cytosol. Lysophospholipase L2 (2-acylglycerophosphoethanolamine, n-C14:0) (EC 3.1.1.5), encoded by SEEE1444_RS26770.
- 2-Acyl-sn-glycero-3-phosphoethanolamine (n-C14:1) + H2O → sn-Glycero-3-phosphoethanolamine + H+ + tetradecenoate (n-C14:1) in the cytosol. Lysophospholipase L2 (2-acylglycerophosphoethanolamine, n-C14:1) (EC 3.1.1.5), encoded by SEEE1444_RS26770.
- 2-Acyl-sn-glycero-3-phosphoethanolamine (n-C16:0) + H2O → sn-Glycero-3-phosphoethanolamine + H+ + Hexadecanoate (n-C16:0) in the cytosol. Lysophospholipase L2 (2-acylglycerophosphoethanolamine, n-C16:0) (EC 3.1.1.5), encoded by SEEE1444_RS26770.
- 2-Acyl-sn-glycero-3-phosphoethanolamine (n-C16:1) + H2O → sn-Glycero-3-phosphoethanolamine + H+ + Hexadecenoate (n-C16:1) in the cytosol. Lysophospholipase L2 (2-acylglycerophosphoethanolamine, n-C16:1) (EC 3.1.1.5), encoded by SEEE1444_RS26770.
- 2-Acyl-sn-glycero-3-phosphoethanolamine (n-C18:0) + H2O → sn-Glycero-3-phosphoethanolamine + H+ + octadecanoate (n-C18:0) in the cytosol. Lysophospholipase L2 (2-acylglycerophosphoethanolamine, n-C18:0) (EC 3.1.1.5), encoded by SEEE1444_RS26770.
- 2-Acyl-sn-glycero-3-phosphoethanolamine (n-C18:1) + H2O → sn-Glycero-3-phosphoethanolamine + H+ + octadecenoate (n-C18:1) in the cytosol. Lysophospholipase L2 (2-acylglycerophosphoethanolamine, n-C18:1) (EC 3.1.1.5), encoded by SEEE1444_RS26770.
- 2-Acyl-sn-glycero-3-phosphoglycerol (n-C12:0) + H2O → laurate + Glycerophosphoglycerol + H+ in the cytosol. Lysophospholipase L2 (2-acylglycerophosphoglycerol, n-C12:0) (EC 3.1.1.5), encoded by SEEE1444_RS26770.
- 2-Acyl-sn-glycero-3-phosphoglycerol (n-C14:0) + H2O → Glycerophosphoglycerol + H+ + tetradecanoate (n-C14:0) in the cytosol. Lysophospholipase L2 (2-acylglycerophosphoglycerol, n-C14:0) (EC 3.1.1.5), encoded by SEEE1444_RS26770.
- 2-Acyl-sn-glycero-3-phosphoglycerol (n-C14:1) + H2O → Glycerophosphoglycerol + H+ + tetradecenoate (n-C14:1) in the cytosol. Lysophospholipase L2 (2-acylglycerophosphoglycerol, n-C14:1) (EC 3.1.1.5), encoded by SEEE1444_RS26770.
- 2-Acyl-sn-glycero-3-phosphoglycerol (n-C16:0) + H2O → Glycerophosphoglycerol + H+ + Hexadecanoate (n-C16:0) in the cytosol. Lysophospholipase L2 (2-acylglycerophosphoglycerol, n-C16:0) (EC 3.1.1.5), encoded by SEEE1444_RS26770.
- 2-Acyl-sn-glycero-3-phosphoglycerol (n-C16:1) + H2O → Glycerophosphoglycerol + H+ + Hexadecenoate (n-C16:1) in the cytosol. Lysophospholipase L2 (2-acylglycerophosphoglycerol, n-C16:1) (EC 3.1.1.5), encoded by SEEE1444_RS26770.
- 2-Acyl-sn-glycero-3-phosphoglycerol (n-C18:0) + H2O → Glycerophosphoglycerol + H+ + octadecanoate (n-C18:0) in the cytosol. Lysophospholipase L2 (2-acylglycerophosphoglycerol, n-C18:0) (EC 3.1.1.5), encoded by SEEE1444_RS26770.
- 2-Acyl-sn-glycero-3-phosphoglycerol (n-C18:1) + H2O → Glycerophosphoglycerol + H+ + octadecenoate (n-C18:1) in the cytosol. Lysophospholipase L2 (2-acylglycerophosphoglycerol, n-C18:1) (EC 3.1.1.5), encoded by SEEE1444_RS26770.